Thiamine metabolism in Lactobacillus taiwanensis
Subsystem of Lactobacillus taiwanensis strain 601c (Tjmoutinho/Lactobacillus), a genome-scale metabolic model of Lactobacillus taiwanensis. It holds 6 reactions and 5 genes.
The model file names no subsystems; reactions are grouped by the subsystem or pathway that their identifiers have in BiGG, VMH, KEGG or MetaCyc, so a group may be only a fragment of its pathway.

1. ATP:thiamine diphosphotransferase, EC 2.7.6.2
   ATP + Thiamin <-> AMP + TPP + H+  (cytosol)
   Genes: 508451_._8_._peg_._1207

2. ATP:thiamin-phosphate phosphotransferase, EC 2.7.4.16
   ATP + H+ + Thiamine phosphate <-> ADP + TPP  (cytosol)
   Genes: 508451_._8_._peg_._1712

3. Thiamin hydrolase, EC 3.5.99.2
   H2O + Thiamin -> H+ + Toxopyrimidine + 4-Methyl-5--2-hydroxyethyl-thiazole  (cytosol)
   Genes: 508451_._8_._peg_._1511

4. ATP:4-amino-5-hydroxymethyl-2-methylpyrimidine 5-phosphotransferase, EC 2.7.1.49
   ATP + Toxopyrimidine <-> ADP + H+ + 4-Amino-5-phosphomethyl-2-methylpyrimidine  (cytosol)
   Genes: 508451_._8_._peg_._1444

5. ATP:4-amino-2-methyl-5-phosphomethylpyrimidine phosphotransferase, EC 2.7.4.7
   ATP + H+ + 4-Amino-5-phosphomethyl-2-methylpyrimidine <-> ADP + 4-Amino-2-methyl-5-diphosphomethylpyrimidine  (cytosol)
   Genes: 508451_._8_._peg_._1444

6. 1-Deoxy-D-xylulose-5-phosphate pyruvate-lyase (carboxylating), EC 2.2.1.7
   Pyruvate + H+ + Glyceraldehyde3-phosphate -> CO2 + 1-deoxy-D-xylulose5-phosphate  (cytosol)
   Genes: 508451_._8_._peg_._1029